FNEF8-bin_6_1_model_KBase_model (celawson87/reverseEcology): Amino sugar and nucleotide sugar metabolism
Organism: an organism or community that the file does not name
9 reactions and 9 genes.
The model file names no subsystems; reactions are grouped by the subsystem or pathway that their identifiers have in BiGG, VMH, KEGG or MetaCyc, so a group may be only a fragment of its pathway.

1. CDPglucose 4,6-hydro-lyase, EC 4.2.1.45
   CDP-glucose -> H2O + CDP-4-dehydro-6-deoxy-D-glucose  (cytosol_0)
   Genes: FNEF8-bin_6.genome.CDS.3412

2. phosphoenolpyruvate N acetyl D mannosamine C 1 carboxyvinyltransferase phosphate hydrolysing 2 carboxy 2 oxoethyl forming, EC 2.5.1.56, 4.1.3.19
   H2O + Phosphoenolpyruvate + N-Acetyl-D-mannosamine -> Phosphate + Neu5Ac  (cytosol_0)
   Genes: FNEF8-bin_6.genome.CDS.3417

3. N-Acetyl-D-glucosamine 6-phosphate 2-epimerase, EC 5.1.3.9
   N-Acetyl-D-glucosamine 6-phosphate <-> N-Acetylmannosamine 6-phosphate  (cytosol_0)
   Genes: FNEF8-bin_6.genome.CDS.4522

4. UDP-N-acetylmuramate:NADP+ oxidoreductase, EC 1.1.1.158, 1.3.1.98
   NADP + UDP-MurNAc <-> NADPH + H+ + UDP-N-acetylglucosamine enolpyruvate  (cytosol_0)
   Genes: FNEF8-bin_6.genome.CDS.4644

5. Phosphoenolpyruvate UDP N acetyl D glucosamine 1 carboxyvinyl transferase, EC 2.5.1.7
   UDP-N-acetylglucosamine + Phosphoenolpyruvate <-> Phosphate + UDP-N-acetylglucosamine enolpyruvate  (cytosol_0)
   Genes: FNEF8-bin_6.genome.CDS.2705

6. Acetyl-CoA:D-glucosamine-1-phosphate N-acetyltransferase, EC 2.3.1.157
   Acetyl-CoA + D-Glucosamine1-phosphate -> CoA + H+ + N-Acetyl-D-glucosamine1-phosphate  (cytosol_0)
   Genes: (FNEF8-bin_6.genome.CDS.2965) and (FNEF8-bin_6.genome.CDS.2965)

7. UTP:N-acetyl-alpha-D-glucosamine-1-phosphate uridylyltransferase, EC 2.7.7.23
   UTP + N-Acetyl-D-glucosamine1-phosphate <-> PPi + UDP-N-acetylglucosamine  (cytosol_0)
   Genes: (FNEF8-bin_6.genome.CDS.2965) and (FNEF8-bin_6.genome.CDS.2965)

8. UDP-N-acetyl-D-glucosamine 4-epimerase, EC 5.1.3.2, 5.1.3.7
   UDP-N-acetylglucosamine <-> UDP-N-acetyl-D-galactosamine  (cytosol_0)
   Genes: FNEF8-bin_6.genome.CDS.3485 or FNEF8-bin_6.genome.CDS.4674

9. D-Glucosamine 1-phosphate 1,6-phosphomutase, EC 5.4.2.10
   D-Glucosamine1-phosphate <-> D-Glucosamine phosphate  (cytosol_0)
   Genes: FNEF8-bin_6.genome.CDS.3594